Exopolysaccharide biosynthesis - Achromobacter sp. 77
KEGG pathway acho00543
Organism: Achromobacter sp. 77 (Prokaryotes > Bacteria > Betaproteobacteria > Achromobacter)
Genes are placed on KEGG's reference pathway by orthology. The organism may not use every step.
Only part of this genome's gene assignments is listed here.
Class: Metabolism > Glycan biosynthesis and metabolism

Genes
  H4P35_17305: serine acetyltransferase [K00640; EC 2.3.1.30]
  wcaF (H4P35_17390): putative colanic acid biosynthesis acetyltransferase WcaF [K03818; EC 2.3.1.-]
